# Cardiolipin Biosynthesis CL(i-14:0/i-16:0/i-22:0/a-21:0) (SMP0063247, PW064206)

Organism: Homo sapiens
Category: Disease

## Summary
Cardiolipin (CL) is an important component of the inner mitochondrial membrane where it constitutes about 20% of the total lipid composition. It is essential for the optimal function of numerous enzymes that are involved in mitochondrial energy metabolism. (Wikipedia) Cardiolipin biosynthesis occurs mainly in the mitochondria, but there also exists an alternative synthesis route for CDP-diacylglycerol that takes place in the endoplasmic reticulum. This second route may supplement this pathway. All membrane-localized enzymes are coloured dark green in the image. First, dihydroxyacetone phosphate (or glycerone phosphate) from glycolysis is used by the cytosolic enzyme glycerol-3-phosphate dehydrogenase [NAD(+)] to synthesize sn-glycerol 3-phosphate. Second, the mitochondrial outer membrane enzyme glycerol-3-phosphate acyltransferase esterifies an acyl-group to the sn-1 position of sn-glycerol 3-phosphate to form 1-acyl-sn-glycerol 3-phosphate (lysophosphatidic acid or LPA). Third, the enzyme 1-acyl-sn-glycerol-3-phosphate acyltransferase converts LPA into phosphatidic acid (PA or 1,2-diacyl-sn-glycerol 3-phosphate) by esterifying an acyl-group to the sn-2 position of the glycerol backbone. PA is then transferred to the inner mitochondrial membrane to continue cardiolipin synthesis. Fourth, magnesium-dependent phosphatidate cytidylyltransferase catalyzes the conversion of PA into CDP-diacylglycerol. Fifth, CDP-diacylglycerol--glycerol-3-phosphate 3-phosphatidyltransferase synthesizes phosphatidylglycerophosphate (PGP). Sixth, phosphatidylglycerophosphatase and protein-tyrosine phosphatase dephosphorylates PGP to form phosphatidylglycerol (PG). Last, cardiolipin synthase catalyzes the synthesis of cardiolipin by transferring a phosphatidyl group from a second CDP-diacylglycerol to PG. It requires a divalent metal cation cofactor. Newly synthesized cardiolipins undergo remodeling, a process carried out by the enzyme tafazzin. A mutated tafazzin gene disrupts this post-synthetic remodeling and causes Barth syndrome (BTHS), an X-linked human disease (PMID: 16973164). BTHS patients seem to lack acyl specificity and consequently, many potential cardiolipin species can exist (PMID: 16226238).

## Proteins
Phosphatidate cytidylyltransferase 2 (CDS2, O95674); Cardiolipin synthase (CRLS1, Q9UJA2); CDP-diacylglycerol--glycerol-3-phosphate 3-phosphatidyltransferase, mitochondrial (PGS1, Q32NB8); Glycerol-3-phosphate acyltransferase 1, mitochondrial (GPAM, Q9HCL2); Glycerol-3-phosphate dehydrogenase [NAD(+)], cytoplasmic (GPD1, P21695); Phosphatidylglycerophosphatase and protein-tyrosine phosphatase 1 (PTPMT1, Q8WUK0); 1-acyl-sn-glycerol-3-phosphate acyltransferase epsilon (AGPAT5, Q9NUQ2)

## Metabolites
CDP-DG(i-14:0/i-16:0); CDP-DG(i-22:0/a-21:0); CL(i-14:0/i-16:0/i-22:0/a-21:0); Coenzyme A; Cytidine monophosphate; Cytidine triphosphate; Dihydroxyacetone phosphate; Glycerol 3-phosphate; Hydrogen Ion; Isohexadecanoyl-CoA; Isotetradecanoyl-CoA; LPA(i-14:0/0:0); NAD; NADH; PA(i-14:0/i-16:0); PG(i-14:0/i-16:0); PGP(i-14:0/i-16:0); Phosphate; Pyrophosphate; Water

## Reactions
1. NADH + Dihydroxyacetone phosphate + Hydrogen Ion => NAD + Glycerol 3-phosphate; enzyme: Glycerol-3-phosphate dehydrogenase [NAD(+)], cytoplasmic (GPD1)
2. Isotetradecanoyl-CoA + Glycerol 3-phosphate => Coenzyme A + LPA(i-14:0/0:0); enzyme: Glycerol-3-phosphate acyltransferase 1, mitochondrial (GPAM)
3. LPA(i-14:0/0:0) + Isohexadecanoyl-CoA => Coenzyme A + PA(i-14:0/i-16:0); enzyme: 1-acyl-sn-glycerol-3-phosphate acyltransferase epsilon (AGPAT5)
4. Cytidine triphosphate + PA(i-14:0/i-16:0) => CDP-DG(i-14:0/i-16:0) + Pyrophosphate; enzyme: Phosphatidate cytidylyltransferase 2 (CDS2); EC 2.7.7.41
5. CDP-DG(i-14:0/i-16:0) + Glycerol 3-phosphate => Cytidine monophosphate + PGP(i-14:0/i-16:0); enzyme: CDP-diacylglycerol--glycerol-3-phosphate 3-phosphatidyltransferase, mitochondrial (PGS1); EC 2.7.8.5
6. Water + PGP(i-14:0/i-16:0) => PG(i-14:0/i-16:0) + Phosphate; enzyme: Phosphatidylglycerophosphatase and protein-tyrosine phosphatase 1 (PTPMT1)
7. PG(i-14:0/i-16:0) + CDP-DG(i-22:0/a-21:0) => Cytidine monophosphate + CL(i-14:0/i-16:0/i-22:0/a-21:0); enzyme: Cardiolipin synthase (CRLS1)

## Linked pathways
Glycolysis via Dihydroxyacetone phosphate

## References
PMID 16678169, PMID 21173190, PMID 22409430, PMID 18238778, PMID 16460752, PMID 24549054, PMID 7772607, PMID 14702039, PMID 17974005